Murein Recycling in an organism or community that the file does not name
Subsystem of SRR9274967.asm1 (Gibbons-Lab/2021_microbiome_course_data), a genome-scale metabolic model of an organism or community that the file does not name. It holds 26 reactions and 10 genes.
The model file names no subsystems; reactions are grouped by the subsystem or pathway that their identifiers have in BiGG, VMH, KEGG or MetaCyc, so a group may be only a fragment of its pathway.

1. D-alanine-D-alanine dipeptidase, EC 3.4.13.22
   D-Alanyl-D-alanine + H2O -> 2 D-Alanine  (cytosol)
   Genes: k141_3_141

2. L-alanyl-gamma-L-glutamate peptidase, EC 3.4.13.18
   L-alanine-L-glutamate + H2O -> L-Alanine + L-Glutamate  (cytosol)

3. Murein D,D-endopeptidase (murein4px4px4p) (periplasm)
   H2O + Three disacharide linked murein units (tetrapeptide crosslinked tetrapeptide (A2pm->D-ala) & tetrapeptide corsslinked tetrapeptide (A2pm->D-ala)) (middle of chain) -> Three disacharide linked murein units (tetrapeptide crosslinked tetrapeptide (A2pm->D-ala), one uncrosslinked tetrapaptide) (middle of chain)  (periplasm)

4. Murein lytic transglycosylase (murein4px4p4p) (periplasm)
   Three disacharide linked murein units (tetrapeptide crosslinked tetrapeptide (A2pm->D-ala), one uncrosslinked tetrapaptide) (middle of chain) -> N-Acetyl-D-glucosamine(anhydrous)N-Acetylmuramyl-tetrapeptide + Two disacharide linked murein units, tetrapeptide corsslinked tetrapeptide (A2pm->D-ala) (middle of chain)  (periplasm)
   Genes: k141_3_91

5. N-Acetyl-D-glucosamine(anhydrous)N-Acetylmuramyl-tetrapeptide amidase (periplasm)
   N-Acetyl-D-glucosamine(anhydrous)N-Acetylmuramyl-tetrapeptide + H2O -> L-alanine-D-glutamate-meso-2,6-diaminoheptanedioate-D-alanine + N-Acetyl-D-glucosamine(anhydrous)N-Acetylmuramic acid  (periplasm)

6. Tetrapeptide (LalaDgluMdapDala) transport via ABC system (periplasm)
   L-alanine-D-glutamate-meso-2,6-diaminoheptanedioate-D-alanine [periplasm] + ATP [cytosol] + H2O [cytosol] -> L-alanine-D-glutamate-meso-2,6-diaminoheptanedioate-D-alanine [cytosol] + ADP [cytosol] + H+ [cytosol] + Phosphate [cytosol]
   Genes: k141_34_101 or (k141_34_101 and k141_37_203) or (k141_34_101 and k141_34_55 and k141_37_204) or (k141_34_101 and k141_37_203 and k141_37_204) or (k141_37_200 and k141_37_203 and k141_37_204)

7. UDP-N-acetylmuramate:L-alanyl-gamma-D-glutamyl-meso-diaminopimelate-D-alanine ligase
   L-alanine-D-glutamate-meso-2,6-diaminoheptanedioate-D-alanine + ATP + UDP-N-acetylmuramate -> ADP + H+ + Phosphate + UDP-N-acetylmuramoyl-L-alanyl-D-gamma-glutamyl-meso-2,6-diaminopimelate-D-alanine  (cytosol)
   Genes: k141_34_127

8. UDP-N-acetylmuramoyl-L-alanyl-D-gamma-glutamyl-meso-2,6-diaminopimelate-D-alanine L,D-carboxypeptidase
   H2O + UDP-N-acetylmuramoyl-L-alanyl-D-gamma-glutamyl-meso-2,6-diaminopimelate-D-alanine -> D-Alanine + UDP-N-acetylmuramoyl-L-alanyl-D-gamma-glutamyl-meso-2,6-diaminopimelate  (cytosol)

9. GlcNAc-anhMurNAc tetrapeptide transport in via proton symport (periplasm)
   N-Acetyl-D-glucosamine(anhydrous)N-Acetylmuramyl-tetrapeptide [periplasm] + H+ [periplasm] -> N-Acetyl-D-glucosamine(anhydrous)N-Acetylmuramyl-tetrapeptide [cytosol] + H+ [cytosol]

10. N-Acetyl-D-glucosamine(anhydrous)N-Acetylmuramyl-tetrapeptide beta -1,4-N-acetylglucosaminidase
   N-Acetyl-D-glucosamine(anhydrous)N-Acetylmuramyl-tetrapeptide + H2O -> N-Acetyl-D-glucosamine + 1,6-anhydrous-N-Acetylmuramyl-tetrapeptide  (cytosol)
   Genes: k141_34_118

11. N-acetylglucosamine kinase, EC 2.7.1.59
   N-Acetyl-D-glucosamine + ATP -> N-Acetyl-D-glucosamine 6-phosphate + ADP + H+  (cytosol)

12. Anhydrous-N-Acetylmuramyl-tetrapeptide amidase
   1,6-anhydrous-N-Acetylmuramyl-tetrapeptide + H2O -> L-alanine-D-glutamate-meso-2,6-diaminoheptanedioate-D-alanine + 1,6-anhydrous-N-Acetylmuramate  (cytosol)

13. 1,6-anhydrous-N-Acetylmuramate kinase
   1,6-anhydrous-N-Acetylmuramate + ATP + H2O -> N-acetylmuramate 6-phosphate + ADP + H+  (cytosol)

14. Murein D,D-endopeptidase (murein4px4p) (periplasm)
   H2O + Two disacharide linked murein units, tetrapeptide corsslinked tetrapeptide (A2pm->D-ala) (middle of chain) -> Two linked disacharide tetrapeptide murein units (uncrosslinked, middle of chain)  (periplasm)

15. Murein lytic transglycosylase (murein4p4p) (periplasm)
   Two linked disacharide tetrapeptide murein units (uncrosslinked, middle of chain) -> 2 N-Acetyl-D-glucosamine(anhydrous)N-Acetylmuramyl-tetrapeptide  (periplasm)
   Genes: k141_3_91

16. Murein L,D-endopeptidase (murein3px3p) (periplasm)
   H2O + Two disacharide linked murein units, tripeptide crosslinked tripeptide (A2pm->A2pm) (middle of chain) -> Two linked disacharide tripeptide murein units (uncrosslinked, middle of chain)  (periplasm)

17. Murein lytic transglycosylase (murein3p3p) (periplasm)
   Two linked disacharide tripeptide murein units (uncrosslinked, middle of chain) -> 2 N-Acetyl-D-glucosamine(anhydrous)N-Acetylmuramyl-tripeptide  (periplasm)
   Genes: k141_3_91

18. N-Acetyl-D-glucosamine(anhydrous)N-Acetylmuramyl-tripeptide amidase (periplasm)
   N-Acetyl-D-glucosamine(anhydrous)N-Acetylmuramyl-tripeptide + H2O -> L-alanine-D-glutamate-meso-2,6-diaminoheptanedioate + N-Acetyl-D-glucosamine(anhydrous)N-Acetylmuramic acid  (periplasm)

19. Tripeptide (LalaDgluMdap) transport via ABC system (periplasm)
   L-alanine-D-glutamate-meso-2,6-diaminoheptanedioate [periplasm] + ATP [cytosol] + H2O [cytosol] -> L-alanine-D-glutamate-meso-2,6-diaminoheptanedioate [cytosol] + ADP [cytosol] + H+ [cytosol] + Phosphate [cytosol]
   Genes: k141_34_101 or (k141_34_101 and k141_34_55 and k141_49_17) or (k141_34_101 and k141_37_203 and k141_37_204) or (k141_34_101 and k141_37_203 and k141_49_17) or (k141_37_200 and k141_37_203 and k141_49_17)

20. UDP-N-acetylmuramate:L-alanyl-gamma-D-glutamyl-meso-diaminopimelate ligase
   L-alanine-D-glutamate-meso-2,6-diaminoheptanedioate + ATP + UDP-N-acetylmuramate -> ADP + H+ + Phosphate + UDP-N-acetylmuramoyl-L-alanyl-D-gamma-glutamyl-meso-2,6-diaminopimelate  (cytosol)
   Genes: k141_34_127

21. GlcNAc-anhMurNAc tripeptide transport in via proton symport (periplasm)
   N-Acetyl-D-glucosamine(anhydrous)N-Acetylmuramyl-tripeptide [periplasm] + H+ [periplasm] -> N-Acetyl-D-glucosamine(anhydrous)N-Acetylmuramyl-tripeptide [cytosol] + H+ [cytosol]

22. N-Acetyl-D-glucosamine(anhydrous)N-Acetylmuramyl-tripeptide amidase
   N-Acetyl-D-glucosamine(anhydrous)N-Acetylmuramyl-tripeptide + H2O -> L-alanine-D-glutamate-meso-2,6-diaminoheptanedioate + N-Acetyl-D-glucosamine(anhydrous)N-Acetylmuramic acid  (cytosol)

23. N-Acetyl-D-glucosamine(anhydrous)N-Acetylmuramyl beta -1,4-N-acetylglucosaminidase
   N-Acetyl-D-glucosamine(anhydrous)N-Acetylmuramic acid + H2O -> N-Acetyl-D-glucosamine + 1,6-anhydrous-N-Acetylmuramate  (cytosol)
   Genes: k141_34_118

24. N-Acetyl-D-glucosamine(anhydrous)N-Acetylmuramyl-tripeptide beta -1,4-N-acetylglucosaminidase
   N-Acetyl-D-glucosamine(anhydrous)N-Acetylmuramyl-tripeptide + H2O -> N-Acetyl-D-glucosamine + 1,6-anhydrous-N-Acetylmuramyl-tripeptide  (cytosol)
   Genes: k141_34_118

25. Anhydrous-N-Acetylmuramyl-tripeptide amidase
   1,6-anhydrous-N-Acetylmuramyl-tripeptide + H2O -> L-alanine-D-glutamate-meso-2,6-diaminoheptanedioate + 1,6-anhydrous-N-Acetylmuramate  (cytosol)

26. Murein lytic transglycosylase (murein4p3p) (periplasm)
   Two linked disacharide tetrapeptide and tripeptide murein units (uncrosslinked, middle of chain) -> N-Acetyl-D-glucosamine(anhydrous)N-Acetylmuramyl-tripeptide + N-Acetyl-D-glucosamine(anhydrous)N-Acetylmuramyl-tetrapeptide  (periplasm)
   Genes: k141_3_91